One subsystem of AGORA2 Staphylococcus aureus subsp aureus MRGR3, a genome-scale metabolic model of Staphylococcus aureus subsp aureus MRGR3, version 2.01: 67 reactions and 34 genes.

1. 2,3-Cyclic UMP 3-nucleotidohydrolase, EC 3.1.4.16
   2,3-cyclic UMP(1-) + H2O → 3-UMP(2-) + H+  (cytosol)
   Genes: MRGR3_RS11210 or MRGR3_RS18450
   MetaNetX MNXR34

2. 2,3-Cyclic CMP 3-nucleotidohydrolase, EC 3.1.4.16
   2,3-Cyclic CMP + H2O → 3-cmp + H+  (cytosol)
   Genes: MRGR3_RS18450 or MRGR3_RS11210
   MetaNetX MNXR35

3. 2,3-Cyclic AMP 3-nucleotidohydrolase, EC 3.1.4.16
   2,3-Cyclic AMP + H2O → 3-AMP(2-) + H+  (cytosol)
   Genes: MRGR3_RS18450 or MRGR3_RS11210
   MetaNetX MNXR36

4. 2,3-Cyclic GMP 3-nucleotidohydrolase, EC 3.1.4.16
   2,3-Cyclic GMP + H2O → 3-GMP + H+  (cytosol)
   Genes: MRGR3_RS11210 or MRGR3_RS18450
   MetaNetX MNXR37

5. Adenylate Kinase, EC 2.7.4.3
   AMP + ATP ⇌ 2 ADP  (cytosol)
   Genes: 1137133.3.1678_17.peg
   Rhea 12976; KEGG R00127; MetaNetX MNXR95450

6. adenylate kinase (Inorganic triphosphate), EC 2.7.4.3
   AMP + triphosphate(5-) ⇌ ADP + Diphosphate  (cytosol)
   Genes: MRGR3_RS12600
   MetaNetX MNXR480

7. Adentylate Kinase (GTP), EC 2.7.4.10, 2.7.4.4
   AMP + GTP ⇌ ADP + GDP  (cytosol)
   Genes: 1137133.3.1678_17.peg
   MetaNetX MNXR95452

8. Adenylate Cyclase, EC 4.6.1.1
   ATP → 3,5-cyclic AMP(1-) + Diphosphate  (cytosol)
   Genes: MRGR3_RS11110 or MRGR3_RS11110
   Rhea 15392; KEGG R00089; MetaNetX MNXR95444

9. ADPribose Diphosphatase, EC 3.6.1.13
   ADPribose + H2O → AMP + 2 H+ + alpha-D-Ribose 5-phosphate  (cytosol)
   Genes: MRGR3_RS16940
   MetaNetX MNXR95480

10. 3, 5-Bisphosphate Nucleotidase, EC 3.1.3.7, 3.1.3.97
   H2O + adenosine 3,5-bismonophosphate(4-) → AMP + phosphate  (cytosol)
   Rhea 10043; KEGG R00188; MetaNetX MNXR96321

11. ATPcytidine 5-Phosphotransferase, EC 2.7.1.213, 2.7.1.48
   ATP + Cytidine → ADP + CMP + H+  (cytosol)
   Genes: MRGR3_RS16385
   Rhea 24677; KEGG R00513; MetaNetX MNXR97041

12. cytidine kinase (GTP), EC 2.7.1.213, 2.7.1.48
   Cytidine + GTP → CMP + GDP + H+  (cytosol)
   Genes: MRGR3_RS16385
   Rhea 28165; KEGG R00517; MetaNetX MNXR97042

13. Cytidylate Kinase (CMP), EC 2.7.4.14, 2.7.4.25
   ATP + CMP ⇌ ADP + CDP  (cytosol)
   Genes: MRGR3_RS17045
   Rhea 11603; KEGG R00512; MetaNetX MNXR97047

14. adenylate kinase (CTP)
   AMP + CTP ⇌ ADP + CDP  (cytosol)
   Genes: 1137133.3.1678_17.peg

15. Nucleoside-Diphosphate Kinase (ATP:CDP), EC 2.7.4.6
   ATP + CDP ⇌ ADP + CTP  (cytosol)
   Genes: MRGR3_RS17105
   Rhea 25240; KEGG R00570; MetaNetX MNXR101936

16. ribonucleoside-triphosphate reductase (CTP), EC 1.17.4.2
   CTP + Reduced thioredoxin → dCTP + H2O + Oxidized thioredoxin  (cytosol)
   Genes: MRGR3_RS09445
   KEGG R02022; MetaNetX MNXR104076

17. adenylate kinase (dCTP)
   AMP + dCTP ⇌ ADP + dCDP  (cytosol)
   Genes: 1137133.3.1678_17.peg

18. Cytidylate Kinase (dCMP), EC 2.7.4.13, 2.7.4.14, 2.7.4.25
   ATP + dCMP ⇌ ADP + dCDP  (cytosol)
   Genes: MRGR3_RS17045
   Rhea 25097; KEGG R01665; MetaNetX MNXR97053

19. Nucleoside-Diphosphate Kinase (ATP:dCDP), EC 2.7.4.6
   ATP + dCDP ⇌ ADP + dCTP  (cytosol)
   Genes: MRGR3_RS17105
   Rhea 27681; KEGG R02326; MetaNetX MNXR101939

20. Ribonucleoside-Diphosphate Reductase (CDP), EC 1.17.4.1
   CDP + Reduced thioredoxin → dCDP + H2O + Oxidized thioredoxin  (cytosol)
   Genes: (MRGR3_RS09760 or MRGR3_RS11950 or MRGR3_RS09765) and (MRGR3_RS09770 or MRGR3_RS11955) and (MRGR3_RS11945 or MRGR3_RS09750)
   KEGG R02024; MetaNetX MNXR104064

21. Deoxyuridine Kinase (ATP:Deoxyuridine), EC 2.7.1.145, 2.7.1.21
   ATP + Deoxyuridine → ADP + dUMP + H+  (cytosol)
   Genes: MRGR3_RS08060
   Rhea 28209; KEGG R02099; MetaNetX MNXR97817

22. Thymidylate Synthase, EC 2.1.1.45
   dUMP + 5,10-Methylenetetrahydrofolate → 7,8-Dihydrofolate + dTMP  (cytosol)
   Genes: 1137133.3.2560_20.peg
   KEGG R02101; MetaNetX MNXR104889

23. DTMP Kinase, EC 2.7.4.12, 2.7.4.13, 2.7.4.9
   ATP + dTMP → ADP + dTDP  (cytosol)
   Genes: MRGR3_RS13170
   Rhea 13520; KEGG R02094; MetaNetX MNXR97804

24. adenylate kinase (dTTP)
   AMP + dTTP ⇌ ADP + dTDP  (cytosol)
   Genes: 1137133.3.1678_17.peg

25. Nucleoside-Diphosphate Kinase (ATP:dTDP), EC 2.7.4.6
   ATP + dTDP ⇌ ADP + dTTP  (cytosol)
   Genes: MRGR3_RS17105
   Rhea 27685; KEGG R02093; MetaNetX MNXR101937

26. Deoxyuridine Phosphorylase, EC 2.4.2.1, 2.4.2.2, 2.4.2.3, 2.4.2.4
   Deoxyuridine + phosphate ⇌ 2-Deoxy-D-ribose 1-phosphate + uracil  (cytosol)
   Genes: (MRGR3_RS18490 or MRGR3_RS13755) or MRGR3_RS07975
   Rhea 22827; KEGG R02484; MetaNetX MNXR97818

27. Inosine hydrolase, EC 3.2.2.8
   H2O + Inosine → Hypoxanthine + D-ribose  (cytosol)
   Genes: MRGR3_RS17990
   MetaNetX MNXR69281

28. Nucleoside-Diphosphate Kinase (ATP:GDP), EC 2.7.4.6
   ATP + GDP ⇌ ADP + GTP  (cytosol)
   Genes: MRGR3_RS17105
   Rhea 27689; KEGG R00330; MetaNetX MNXR96119

29. Nucleoside-Diphosphate Kinase (ATP:UDP), EC 2.7.4.6
   ATP + UDP ⇌ ADP + UTP  (cytosol)
   Genes: 1137133.3.2518_16.peg
   Rhea 25101; KEGG R00156; MetaNetX MNXR101935

30. CTP Synthase (NH3), EC 6.3.4.2
   ATP + Ammonium + UTP → ADP + CTP + 2 H+ + phosphate  (cytosol)
   Genes: MRGR3_RS08025
   Rhea 16600; KEGG R00571; MetaNetX MNXR96944

31. UTPcytidine 5-phosphotransferase, EC 2.7.1.48
   Cytidine + UTP → CMP + H+ + UDP  (cytosol)
   Genes: MRGR3_RS16385
   MetaNetX MNXR73672

32. ribonucleoside-triphosphate reductase (UTP), EC 1.17.4.2
   Reduced thioredoxin + UTP → dUTP + H2O + Oxidized thioredoxin  (cytosol)
   Genes: MRGR3_RS09445
   KEGG R02023; MetaNetX MNXR104079

33. adenylate kinase (dUTP)
   AMP + dUTP ⇌ ADP + dUDP  (cytosol)
   Genes: 1137133.3.1678_17.peg

34. Nucleoside-Diphosphate Kinase (ATP:dUDP), EC 2.7.4.6
   ATP + dUDP ⇌ ADP + dUTP  (cytosol)
   Genes: MRGR3_RS17105
   Rhea 28585; KEGG R02331; MetaNetX MNXR101938

35. Uridine triphosphate:AMP phosphotransferase, EC 2.7.4.10
   AMP + UTP ⇌ ADP + UDP  (cytosol)
   Genes: 1137133.3.1678_17.peg
   MetaNetX MNXR73615

36. 5-Nucleotidase (AMP), EC 3.1.3.5
   AMP + H2O → Adenosine + phosphate  (cytosol)
   Genes: MRGR3_RS05935
   Rhea 29378; KEGG R00183; MetaNetX MNXR102037

37. Purine-Nucleoside Phosphorylase (Adenosine), EC 2.4.2.1
   Adenosine + phosphate ⇌ Adenine + alpha-D-Ribose 1-phosphate  (cytosol)
   Genes: MRGR3_RS18490 or MRGR3_RS13755
   Rhea 27645; KEGG R01561; MetaNetX MNXR103343

38. Purine-Nucleoside Phosphorylase (Xanthosine), EC 2.4.2.-, 2.4.2.1
   phosphate + xanthosine ⇌ alpha-D-Ribose 1-phosphate + Xanthine  (cytosol)
   Genes: MRGR3_RS13755 or MRGR3_RS18490
   Rhea 27641; KEGG R02297; MetaNetX MNXR103349

39. Ribonucleoside-Diphosphate Reductase (ADP), EC 1.17.4.1
   ADP + Reduced thioredoxin → dADP + H2O + Oxidized thioredoxin  (cytosol)
   Genes: (MRGR3_RS11955 or MRGR3_RS09770) and (MRGR3_RS09765 or MRGR3_RS11950 or MRGR3_RS09760) and (MRGR3_RS09750 or MRGR3_RS11945)
   KEGG R02017; MetaNetX MNXR104060

40. adenylate kinase (dATP)
   AMP + dATP ⇌ ADP + dADP  (cytosol)
   Genes: 1137133.3.1678_17.peg

41. guanylate kinase (GMPdATP), EC 2.7.4.8
   dATP + GMP ⇌ dADP + GDP  (cytosol)
   Genes: MRGR3_RS04415
   MetaNetX MNXR69139

42. Nucleoside-Diphosphate Kinase (ATP:dADP), EC 2.7.4.6
   ATP + dADP ⇌ ADP + dATP  (cytosol)
   Genes: MRGR3_RS17105
   Rhea 27677; KEGG R01137; MetaNetX MNXR101940

43. ATP:AMP Phosphotransferase Ec:2.7.4.11
   ATP + dAMP(2-) ⇌ ADP + dADP  (cytosol)
   Genes: MRGR3_RS12600
   MetaNetX MNXR68634

44. Ribonucleoside-Diphosphate Reductase (GDP), EC 1.17.4.1
   GDP + Reduced thioredoxin → dGDP + H2O + Oxidized thioredoxin  (cytosol)
   Genes: (MRGR3_RS09750 or MRGR3_RS11945) and (MRGR3_RS11955 or MRGR3_RS09770) and (MRGR3_RS09765 or MRGR3_RS11950 or MRGR3_RS09760)
   KEGG R02019; MetaNetX MNXR104062

45. adenylate kinase (dGTP)
   AMP + dGTP ⇌ ADP + dGDP  (cytosol)
   Genes: 1137133.3.1678_17.peg

46. Deoxyguanylate Kinase (dGMP:ATP), EC 2.7.4.12, 2.7.4.13, 2.7.4.8
   ATP + dGMP ⇌ ADP + dGDP  (cytosol)
   Genes: MRGR3_RS04415
   Rhea 12700; KEGG R02090; MetaNetX MNXR97320

47. Nucleoside-Diphosphate Kinase (ATP:dGDP), EC 2.7.4.6
   ATP + dGDP ⇌ ADP + dGTP  (cytosol)
   Genes: MRGR3_RS17105
   Rhea 27693; KEGG R01857; MetaNetX MNXR96118

48. Ribonucleoside-Diphosphate Reductase (UDP), EC 1.17.4.1
   Reduced thioredoxin + UDP → dUDP + H2O + Oxidized thioredoxin  (cytosol)
   Genes: (MRGR3_RS09750 or MRGR3_RS11945) and (MRGR3_RS11955 or MRGR3_RS09770) and (MRGR3_RS09765 or MRGR3_RS09760 or MRGR3_RS11950)
   KEGG R02018; MetaNetX MNXR104066

49. ribonucleoside-triphosphate reductase (ATP), EC 1.17.4.2
   ATP + Reduced thioredoxin → dATP + H2O + Oxidized thioredoxin  (cytosol)
   Genes: MRGR3_RS09445
   KEGG R02014; MetaNetX MNXR104070

50. ribonucleoside-triphosphate reductase (GTP), EC 1.17.4.2
   GTP + Reduced thioredoxin → dGTP + H2O + Oxidized thioredoxin  (cytosol)
   Genes: MRGR3_RS09445
   KEGG R02020; MetaNetX MNXR104073

51. Thymidine Kinase (ATP:Thymidine), EC 2.7.1.145, 2.7.1.21
   ATP + Thymidine → ADP + dTMP + H+  (cytosol)
   Genes: MRGR3_RS08060
   KEGG R01567; MetaNetX MNXR104885

52. uridylate kinase (UMP), EC 2.7.4.22
   ATP + UMP → ADP + UDP  (cytosol)

53. Adenylosuccinate Synthase, EC 6.3.4.4
   L-aspartate + GTP + IMP → N6-(1,2-Dicarboxyethyl)-AMP + GDP + 2 H+ + phosphate  (cytosol)
   Genes: 1137133.3.391.peg
   Rhea 15756; KEGG R01135; MetaNetX MNXR95495

54. ITPcytidine 5-phosphotransferase, EC 2.7.4.14
   Cytidine + ITP(3-) → CMP + H+ + IDP(3-)  (cytosol)
   Genes: MRGR3_RS17045
   MetaNetX MNXR73711

55. Nucleoside-Diphosphate Kinase (ATP:IDP), EC 2.7.4.6
   ATP + IDP(3-) ⇌ ADP + ITP(3-)  (cytosol)
   Genes: MRGR3_RS17105
   Rhea 30350; KEGG R00722; MetaNetX MNXR101941

56. Deoxyadenosine Kinase, EC 2.7.1.145, 2.7.1.74, 2.7.1.76
   ATP + 2-deoxyadenosine → ADP + dAMP(2-) + H+  (cytosol)
   Genes: (MRGR3_RS08500 or MRGR3_RS08505) and (MRGR3_RS08505 or MRGR3_RS08500)
   Rhea 23455; KEGG R02089; MetaNetX MNXR97079

57. 5-Nucleotidase (dAMP), EC 3.1.3.5, 3.1.3.89
   dAMP(2-) + H2O → 2-deoxyadenosine + phosphate  (cytosol)
   Genes: MRGR3_RS05935
   Rhea 29374; KEGG R02088; MetaNetX MNXR102036

58. Guanylate Kinase (GMP:ATP), EC 2.7.4.8
   ATP + GMP ⇌ ADP + GDP  (cytosol)
   Genes: MRGR3_RS04415
   Rhea 20783; KEGG R00332; MetaNetX MNXR100144

59. GMP Reductase, EC 1.7.1.7
   GMP + 2 H+ + NADPH → IMP + NADP+ + Ammonium  (cytosol)
   Genes: 1137133.3.983.peg
   Rhea 17188; KEGG R01134; MetaNetX MNXR100382

60. IMP Dehydrogenase, EC 1.1.1.205
   H2O + IMP + NAD+ → H+ + NADH + Xanthosine 5-phosphate  (cytosol)
   Genes: 1137133.3.489_21.peg
   Rhea 11711; KEGG R01130; MetaNetX MNXR100830

61. GMP Synthase, EC 6.3.5.2
   ATP + L-glutamine + H2O + Xanthosine 5-phosphate → AMP + L-glutamate + GMP + 2 H+ + Diphosphate  (cytosol)
   Genes: 1137133.3.490_17.peg
   Rhea 11683; KEGG R01231; MetaNetX MNXR100384

62. 5-Nucleotidase (GMP), EC 3.1.3.5
   GMP + H2O → Guanosine + phosphate  (cytosol)
   Genes: MRGR3_RS05935
   Rhea 27717; KEGG R01227; MetaNetX MNXR100381

63. Guanosine ribohydrolase, EC 3.2.2.1
   Guanosine + H2O → Guanine + D-ribose  (cytosol)
   Genes: MRGR3_RS17990
   MetaNetX MNXR69180

64. 5-Nucleotidase (XMP), EC 3.1.3.5
   H2O + Xanthosine 5-phosphate → phosphate + xanthosine  (cytosol)
   Genes: MRGR3_RS05935
   Rhea 28533; KEGG R02719; MetaNetX MNXR102029

65. Xanthosine hydrolase, EC 3.2.2.8
   H2O + xanthosine → D-ribose + Xanthine  (cytosol)
   Genes: MRGR3_RS17990
   MetaNetX MNXR70077

66. 5-Nucleotidase (dGMP), EC 3.1.3.5, 3.1.3.89
   dGMP + H2O → Deoxyguanosine + phosphate  (cytosol)
   Genes: MRGR3_RS05935
   Rhea 29382; KEGG R01968; MetaNetX MNXR102038

67. ATP:Deoxyguanosine 5-Phosphotransferase, EC 2.7.1.113
   ATP + Deoxyguanosine → ADP + dGMP + H+  (cytosol)
   Genes: (MRGR3_RS08500 or MRGR3_RS08505) and (MRGR3_RS08505 or MRGR3_RS08500)
   MetaNetX MNXR1527

Subsystem: Nucleotide interconversion